KBase model GCF_001653755.1: Terpenoid backbone biosynthesis
Organism: Dokdonia donghaensis DSW-1
10 reactions and 5 genes.
The model file names no subsystems; reactions are grouped by the subsystem or pathway that their identifiers have in BiGG, VMH, KEGG or MetaCyc, so a group may be only a fragment of its pathway.

reaction | equation | compartment | EC | gene rule | PMID
(R)-Mevalonate:NADP+ oxidoreductase (CoA acylating) | 2 NADPH + 2 H+ + HMG-CoA -> 2 NADP + CoA + Mevalonic acid | cytosol | 1.1.1.34 | - | -
ATP:(R)-mevalonate 5-phosphotransferase | ATP + Mevalonic acid <-> ADP + H+ + 5-phosphomevalonate | cytosol | 2.7.1.36 | I597_RS04655 | -
ATP:(R)-5-phosphomevalonate phosphotransferase | ATP + H+ + 5-phosphomevalonate -> ADP + 5-diphosphomevalonate | cytosol | 2.7.4.2 | - | -
ATP:(R)-5-diphosphomevalonate carboxy-lyase (adding ATP; isopentenyl-diphosphate-forming) | ATP + 5-diphosphomevalonate -> ADP + Phosphate + CO2 + Isopentenyldiphosphate | cytosol | 4.1.1.33 | I597_RS04650 | -
trans,trans-Farnesyl-diphosphate:isopentenyl-diphosphate farnesyltranstransferase | Isopentenyldiphosphate + Farnesyldiphosphate -> PPi + H+ + Geranylgeranyl diphosphate | cytosol | 2.5.1.29 | I597_RS01410 | -
Isopentenyl-diphosphate delta3-delta2-isomerase | Isopentenyldiphosphate <-> DMAPP | cytosol | 5.3.3.2 | I597_RS08730 | -
Dimethylallyl-diphosphate:isopentenyl-diphosphate | Isopentenyldiphosphate + DMAPP -> PPi + H+ + Geranyldiphosphate | cytosol | 2.5.1.1 | I597_RS01410 | -
Geranyl-diphosphate:isopentenyl-diphosphate geranyltrans-transferase | Isopentenyldiphosphate + Geranyldiphosphate -> PPi + H+ + Farnesyldiphosphate | cytosol | 2.5.1.10 | I597_RS01410 | -
Undecaprenyl diphosphate synthase | 8 Isopentenyldiphosphate + Farnesyldiphosphate <-> 8 PPi + 8 H+ + Bactoprenyl diphosphate | cytosol | 2.5.1.31 | I597_RS01535 | -
(2E,6E)-farnesyl-diphosphate:isopentenyl-diphosphate farnesyltranstransferase (adding 3 isopentenyl units) | 3 Isopentenyldiphosphate + Farnesyldiphosphate -> 3 PPi + 3 H+ + all-trans-Hexaprenyl diphosphate | cytosol | 2.5.1.83 | - | -